Starch and sucrose metabolism in Clostridium acetobutylicum (strain EA 2018)
Subsystem of Path2Models BMID000000142529, a genome-scale metabolic model of Clostridium acetobutylicum (strain EA 2018). It holds 29 reactions and 35 genes.
The model assigns no subsystems; reactions are grouped by the KEGG pathway of their KEGG reaction, so a group may be only a fragment of its pathway. Arrows are two-way because the pipeline did not curate directions.

1. alpha-D-Glucose 6-phosphate ketol-isomerase, EC 5.3.1.9
   beta-D-fructofuranose 6-phosphate(2-) <-> alpha-D-glucose 6-phosphate(2-)  (intracellular)
   Genes: CEA_G2689

2. alpha-D-Glucose 1-phosphate 1,6-phosphomutase, EC 5.4.2.10, 5.4.2.2, 5.4.2.5, 5.4.2.6, 5.4.2.8
   alpha-D-glucose 6-phosphate(2-) <-> alpha-D-glucose 1-phosphate(2-)  (intracellular)
   Genes: CEA_G2351

3. UTP:alpha-D-glucose-1-phosphate uridylyltransferase, EC 2.7.7.9
   H(+) + diphosphate(3-) + UDP-D-glucose(2-) <-> H(+) + UTP (3-) + alpha-D-glucose 1-phosphate(2-)  (intracellular)
   Genes: CEA_G2264 or CEA_G2349

4. ATP:alpha-D-glucose-1-phosphate adenylyltransferase, EC 2.7.7.27
   H(+) + ATP + alpha-D-glucose 1-phosphate(2-) <-> diphosphate(3-) + ADP-D-glucose  (intracellular)
   Genes: CEA_G2251 or CEA_G2252

5. ADP-glucose:1,4-alpha-D-glucan 4-alpha-D-glucosyltransferase, EC 2.4.1.21
   linear maltodextrin + ADP <-> ADP-D-glucose + linear maltodextrin  (intracellular)
   Genes: CEA_G2253

6. 1,4-alpha-D-Glucan:orthophosphate alpha-D-glucosyltransferase, EC 2.4.1.1
   linear maltodextrin + alpha-D-glucose 1-phosphate(2-) <-> starch + phosphate  (intracellular)
   Genes: CEA_G0869 or CEA_G1677

7. 1,4-alpha-D-Glucan glucanohydrolase, EC 3.2.1.1
   starch <-> starch + H2O  (intracellular)
   Genes: CEA_P0166

8. 1,4-alpha-D-Glucan:1,4-alpha-D-glucan 4-alpha-D-glycosyltransferase, EC 2.4.1.25
   maltose <-> D-glucopyranose + linear maltodextrin  (intracellular)
   Genes: CEA_G2898

9. alpha,alpha-Trehalose-6-phosphate phosphoglucohydrolase, EC 3.2.1.122, 3.2.1.93
   H2O + alpha,alpha-trehalose 6-phosphate(2-) <-> D-glucopyranose + beta-D-glucose 6-phosphate(2-)  (intracellular)
   Genes: CEA_G0546 or CEA_G3430

10. beta-D-Glucose 1-phosphate 1,6-phosphomutase, EC 5.4.2.6
   beta-D-glucose 1-phosphate(2-) <-> beta-D-glucose 6-phosphate(2-)  (intracellular)
   Genes: CEA_G2623

11. Maltose-6'-phosphate 6-phosphoglucohydrolase, EC 3.2.1.122
   H2O + maltose 6'-phosphate(2-) <-> D-glucopyranose + beta-D-glucose 6-phosphate(2-)  (intracellular)
   Genes: CEA_G0546 or CEA_G3430

12. Maltose:phosphate 1-beta-D-glucosyltransferase, EC 2.4.1.8
   maltose + phosphate <-> D-glucopyranose + beta-D-glucose 1-phosphate(2-)  (intracellular)
   Genes: CEA_G2694

13. Sucrose:2,1-beta-D-fructan 1-beta-D-fructosyltransferase, EC 2.4.1.10
   sucrose + Levan <-> D-glucopyranose + Levan  (intracellular)
   Genes: CEA_G1784 or CEA_G1786

14. 2,6-beta-D-Fructan fructanohydrolase, EC 3.2.1.65
   H2O + Levan <-> Levan  (intracellular)
   Genes: CEA_G1785

15. ATP:alpha-D-glucose 6-phosphotransferase, EC 2.7.1.1, 2.7.1.2
   H(+) + alpha-D-glucose 6-phosphate(2-) + ADP <-> ATP + alpha-D-glucose  (intracellular)
   Genes: CEA_G2622

16. sucrose alpha-glucohydrolase, EC 3.2.1.20, 3.2.1.21, 3.2.1.22, 3.2.1.26, 3.2.1.48
   sucrose + H2O <-> beta-D-fructofuranose + alpha-D-glucose  (intracellular)
   Genes: CEA_G2898 or CEA_G0436

17. D-Glucoside glucohydrolase, EC 3.2.1.21
   H2O + D-glucoside <-> a primary alcohol + alpha-D-glucose  (intracellular)
   Genes: CEA_G1086

18. maltose glucohydrolase, EC 3.2.1.20
   maltose + H2O <-> 2 alpha-D-glucose  (intracellular)
   Genes: CEA_G2898

19. alpha-D-Glucose 6-phosphate phosphohydrolase, EC 3.1.3.9
   H2O + alpha-D-glucose 6-phosphate(2-) <-> phosphate + alpha-D-glucose  (intracellular)
   Genes: CEA_G2622

20. ATP:D-fructose 6-phosphotransferase, EC 2.7.1.1, 2.7.1.4
   H(+) + ADP + beta-D-fructofuranose 6-phosphate(2-) <-> beta-D-fructofuranose + ATP  (intracellular)
   Genes: CEA_G0435 or CEA_G1538

21. Sucrose 6-phosphate fructohydrolase, EC 3.2.1.26, 3.2.1.-
   H2O + Sucrose 6-phosphate <-> beta-D-fructofuranose + alpha-D-glucose 6-phosphate(2-)  (intracellular)
   Genes: CEA_G0436

22. Pectin pectylhydrolase, EC 3.1.1.11
   H2O + a pectin <-> methanol + Pectate  (intracellular)
   Genes: CEA_G3376

23. R02780, EC 2.7.1.69
   2 H(+) + alpha,alpha-trehalose 6-phosphate(2-) + Protein histidine <-> alpha,alpha-trehalose + Protein N(pi)-phospho-L-histidine  (intracellular)
   Genes: CEA_G0584 or CEA_G1368 or CEA_G3001 or CEA_G3431

24. Protein-N(pai)-phosphohistidine:sugar N(pai)-phosphotransferase, EC 2.7.1.69
   2 H(+) + maltose 6'-phosphate(2-) + Protein histidine <-> maltose + Protein N(pi)-phospho-L-histidine  (intracellular)
   Genes: CEA_G0584 or CEA_G1368 or CEA_G3001 or CEA_G3431

25. 1,4-beta-D-Glucan glucohydrolase, EC 3.2.1.21
   H2O + Cellulose <-> beta-D-glucose + Cellulose  (intracellular)
   Genes: CEA_G1086

26. cellobiose glucohydrolase, EC 3.2.1.21
   H2O + cellobiose <-> 2 beta-D-glucose  (intracellular)
   Genes: CEA_G1086

27. 1,4-(1,3;1,4)-beta-D-Glucan 4-glucanohydrolase, EC 3.2.1.4, 3.2.1.91
   H2O + Cellulose <-> cellobiose + Cellulose  (intracellular)
   Genes: CEA_G0219 or CEA_G0220 or CEA_G0221 or CEA_G0717 or CEA_G0837

28. UDP-glucose:glycogen 4-alpha-D-glucosyltransferase, EC 2.4.1.12
   UDP + Cellulose <-> UDP-D-glucose(2-) + Cellulose  (intracellular)
   Genes: CEA_G1576

29. D-xylose xylohydrolase, EC 3.2.1.37
   H2O + 1,4-beta-D-Xylan <-> D-xylose + 1,4-beta-D-Xylan  (intracellular)
   Genes: CEA_G3456

Genes: CEA_G2689, CEA_G2351, CEA_G2622, CEA_G2264, CEA_G2349, CEA_G3376, CEA_G0435, CEA_G1538, CEA_G1086, CEA_G0546, CEA_G3430, CEA_G3456, CEA_G0436, CEA_G2898, CEA_G0219, CEA_G0220, CEA_G0221, CEA_G0717, CEA_G0837, CEA_G1576, CEA_G2251, CEA_G2252, CEA_G2623, CEA_G2694, CEA_P0166, CEA_G0869, CEA_G1677, CEA_G1784, CEA_G1786, CEA_G2253, CEA_G1785, CEA_G0584, CEA_G1368, CEA_G3001, CEA_G3431